One subsystem of model1 (rafaefarrukh/BSc_Thesis), a genome-scale metabolic model of an organism or community that the file does not name: 3 reactions and 1 gene.
The model file names no subsystems; reactions are grouped by the subsystem or pathway that their identifiers have in BiGG, VMH, KEGG or MetaCyc, so a group may be only a fragment of its pathway.

reaction | equation | compartment | EC | gene rule | PMID
Fatty acid synthase  n C140 | Dodecanoate (n-C12:0) + 3 H+ + Malonyl CoA + 2 NADPH -> CO2 + CoA + H2O + 2 NADP+ + Tetradecanoate (n-C14:0) | cytosol | 2.3.1.85 | MPDKNC_02656 | -
HDECH | 1-hexadecanoyl-sn-glycerol 3-phosphate + H2O <-> Glycerol 3-phosphate + 3 H+ + Hexadecenoate (n-C16:1) | cytosol | - | - | -
PLCD | H2O + Phosphatidyl 1D myo inositol -> 1,2-Diacyl-sn-glycerol (dihexadecanoyl, n-C16:0) + H+ + 1D-myo-Inositol 1-phosphate | cytosol | - | - | -

Subsystem: Fatty Acid Metabolism